AGORA 1.03 Halococcus morrhuae DSM1307: Lysine metabolism
Organism: Halococcus morrhuae DSM1307
13 reactions and 11 genes.

- H2O + N6-Acetyl-LL-2,6-diaminoheptanedioate ⇌ LL-2,6-Diaminoheptanedioate + acetate in the cytosol. N-acetyl-L,L-diaminopimelate deacetylase (EC 3.5.1.47), encoded by g.224181.CDS.1978.
- LL-2,6-Diaminoheptanedioate + 2-Oxoglutarate ⇌ L-glutamate(1-) + H2O + H+ + 2,3,4,5-Tetrahydrodipicolinate in the cytosol. L,L-diaminopimelate aminotransferase, no gene assigned.
- N2-Acetyl-L-aminoadipate semialdehyde + L-glutamate(1-) ⇌ N2-Acetyl-L-lysine + 2-Oxoglutarate in the cytosol. Lysine biosynthesis AAA pathway 2/AcetylCoA to Lysine, encoded by g.224181.CDS.1467.
- N2-Acetyl-L-lysine + H2O ⇌ acetate + L-lysinium(1+) in the cytosol. Hydrolysis of Acetyl-Lysine, encoded by g.224181.CDS.1581.
- H2O + NAD+ + L-saccharopinate(1-) ⇌ 2-Oxoglutarate + H+ + L-lysinium(1+) + NADH in the cytosol. N6-(L-1,3-Dicarboxypropyl)-L-lysine:NAD+ oxidoreductase (EC 1.5.1.7), encoded by g.224181.CDS.1735.
- 2,3-Dihydrodipicolinate + H+ + NADPH ⇌ NADP+ + 2,3,4,5-Tetrahydrodipicolinate in the cytosol. Dihydrodipicolinate reductase (NADPH), reversible, no gene assigned.
- H2O + Succinyl-CoA + 2,3,4,5-Tetrahydrodipicolinate → CoA + N-Succinyl-2-L-amino-6-oxoheptanedioate in the cytosol. tetrahydrodipicolinate succinylase (EC 2.3.1.117), encoded by g.224181.CDS.1861 or g.224181.CDS.1861.
- LL-2,6-Diaminoheptanedioate ⇌ meso-2,6-Diaminoheptanedioate in the cytosol. diaminopimelate epimerase (EC 5.1.1.7), encoded by g.224181.CDS.1181.
- meso-2,6-Diaminoheptanedioate + H+ → CO2 + L-lysinium(1+) in the cytosol. diaminopimelate decarboxylase (EC 4.1.1.20), encoded by g.224181.CDS.1800.
- L-2-Amino-6-oxopimelate → H2O + H+ + 2,3,4,5-Tetrahydrodipicolinate in the cytosol. L-2-Amino-6-oxopimelate conversion to 2,3,4,5-Tetrahydrodipicolinate (spontaneous), encoded by unknown gene.
- L-2-aminoadipate(1-) + Acetyl-CoA → N2-Acetyl-L-aminoadipate + CoA + H+ in the cytosol. L-2-aminoadipate N-acetyltransferase, encoded by g.224181.CDS.1074.
- N2-Acetyl-L-aminoadipate + ATP + H+ ⇌ N2-Acetyl-L-aminoadipyl-delta-phosphate + ADP in the cytosol. Lysine biosynthesis AAA pathway 2/AcetylCoA to Lysine, encoded by g.224181.CDS.1777.
- N2-Acetyl-L-aminoadipyl-delta-phosphate + NADPH → N2-Acetyl-L-aminoadipate semialdehyde + NADP+ + phosphate in the cytosol. Lysine biosynthesis AAA pathway 2/AcetylCoA to Lysine, encoded by g.224181.CDS.1180 or g.224181.CDS.2002.

Genes: g.224181.CDS.1777, g.224181.CDS.1180, g.224181.CDS.2002, g.224181.CDS.1467, g.224181.CDS.1581, g.224181.CDS.1978, g.224181.CDS.1800, g.224181.CDS.1181, g.224181.CDS.1074, g.224181.CDS.1735, g.224181.CDS.1861